Nicotinate and nicotinamide metabolism in Homo sapiens
Subsystem of blankName (saracardoso/Metabolic_Models), a genome-scale metabolic model of Homo sapiens. It holds 32 reactions and 48 genes.

1. MAR00712, EC 1.1.1.42
   isocitrate + NADP+ => AKG + CO2 + NADPH  (peroxisome)
   Genes: IDH1 or IDH2
   Evidence: PMID 15173171, 10521434 Closed in the default model.

2. MAR03992, EC 1.6.2.2
   2 ferricytochrome B5 + NADH => 2 ferrocytochrome B5 + H+ + NAD+  (cytosol)
   Genes: CYB5R4 or CYB5R3 or CYB5R1 or CYB5R2 or CYB5R5
   Evidence: PMID 2500149, 6841358, 7294831, 8143727 Closed in the default model.

3. MAR04228, EC 1.13.11.6
   3-hydroxyanthranilate + O2 => 2-amino-3-carboxymuconate semialdehyde + H+  (cytosol)
   Genes: HAAO
   Evidence: PMID 12007609

4. MAR04263, EC 3.6.1.22
   H2O + NAD+ => AMP + 2 H+ + nicotinamide D-ribonucleotide  (cytosol)
   Genes: NUDT12 Closed in the default model.

5. MAR04259, EC 3.5.1.42
   H2O + nicotinamide D-ribonucleotide => H+ + NH3 + nicotinate ribonucleotide  (cytosol)
   Evidence: PMID 7021549 Closed in the default model.

6. MAR04252, EC 3.1.3.5
   H2O + nicotinate ribonucleotide => nicotinate D-ribonucleoside + Pi  (cytosol)
   Genes: ACP3 or NT5C2 or NT5C1A or NT5C3A or NT5C or NT5E or NT5C3B or RBAK or NT5C1B or NT5M or NT5C1B-RDH14
   Evidence: PMID 11690631, 17405878, 6284244, 7999131

7. MAR04253
   ATP + nicotinate D-ribonucleoside => ADP + H+ + nicotinate ribonucleotide  (cytosol)
   Genes: NMRK2 or NMRK1

8. MAR04254, EC 2.4.2.11
   H+ + nicotinate + PRPP <=> nicotinate ribonucleotide + PPi  (cytosol)
   Genes: NAPRT
   Evidence: PMID 17604275

9. MAR04257, EC 2.7.7.1, 2.7.7.18
   ATP + H+ + nicotinate ribonucleotide <=> deamido-NAD + PPi  (cytosol)
   Genes: NMNAT2 or NMNAT3 or NMNAT1

10. MAR04255, EC 3.6.1.22, 3.6.1.9
   deamido-NAD + H2O => AMP + 2 H+ + nicotinate ribonucleotide  (cytosol)
   Genes: NUDT12 or ENPP3 or ENPP1
   Evidence: PMID 11579996, 11946484 Closed in the default model.

11. MAR04260, EC 6.3.5.1
   ATP + deamido-NAD + glutamine + H2O => AMP + glutamate + H+ + NAD+ + PPi  (cytosol)
   Genes: NADSYN1
   Evidence: PMID 11947665, 12547821, 2107886 Closed in the default model.

12. MAR04261, EC 6.3.5.1
   ATP + deamido-NAD + NH3 => AMP + NAD+ + PPi  (cytosol)
   Genes: NADSYN1 Closed in the default model.

13. MAR04662, EC 2.4.2.1
   nicotinate D-ribonucleoside + Pi => H+ + nicotinate + ribose-1-phosphate  (cytosol)
   Genes: PNP
   Evidence: PMID 2301, 37803

14. MAR08791, EC 2.4.2.1
   H+ + nicotinamide + ribose-1-phosphate <=> nicotinamide ribonucleoside + Pi  (cytosol)
   Genes: PNP

15. MAR04265, EC 2.7.1.22
   ATP + nicotinamide ribonucleoside => ADP + H+ + nicotinamide D-ribonucleotide  (cytosol)
   Genes: NMRK2 or NMRK1

16. MAR04262, EC 2.4.2.12
   nicotinamide D-ribonucleotide + PPi <=> H+ + nicotinamide + PRPP  (cytosol)
   Genes: NAMPT
   Evidence: PMID 12555668, 1443581, 14612543, 4344987, 6176238

17. MAR07676, EC 2.1.1.1
   nicotinamide + SAM => 1-methylnicotinamide + SAH  (cytosol)
   Genes: NNMT

18. MAR04251, EC 2.4.2.19
   2 H+ + PRPP + quinolinate => CO2 + nicotinate ribonucleotide + PPi  (cytosol)
   Genes: QPRT
   Evidence: PMID 17868694

19. MAR04264, EC 3.1.3.5
   H2O + nicotinamide D-ribonucleotide => nicotinamide ribonucleoside + Pi  (cytosol)
   Genes: ACP3 or NT5C2 or NT5C1A or NT5C3A or NT5C or NT5E or NT5C3B or NT5C1B or NT5M or NT5C1B-RDH14 Closed in the default model.

20. Nicotinamide-Nucleotide Adenylyltransferase, EC 2.7.4.6
   ATP + H+ + nicotinamide D-ribonucleotide => NAD+ + PPi  (cytosol)
   Genes: NMNAT2 or NMNAT3

21. MAR04267, EC 2.7.7.1
   ATP + H+ + nicotinamide D-ribonucleotide => NAD+ + PPi  (mitochondria)
   Genes: NMNAT2 or NMNAT3 or NMNAT1 Closed in the default model.

22. MAR04269, EC 2.7.1.23
   ATP + NAD+ => ADP + H+ + NADP+  (cytosol)
   Genes: NADK or NADK2
   Evidence: PMID 11594753

23. MAR04270, EC 3.1.3.2
   H2O + NADP+ => NAD+ + Pi  (cytosol)
   Genes: ACP3 or ACP5 or ACP4 or ACP1 or PXYLP1 or ACP6 or ACP7 Closed in the default model.

24. MAR04276, EC 2.7.7.1
   ATP + H+ + nicotinate ribonucleotide <=> deamido-NAD + PPi  (nucleus)
   Genes: NMNAT1

25. MAR04278, EC 6.3.5.1
   ATP + deamido-NAD + NH3 => AMP + NAD+ + PPi  (nucleus)
   Genes: NADSYN1 Closed in the default model.

26. MAR07142, EC 3.2.2.5
   H2O + NAD+ => ADP-ribose + H+ + nicotinamide  (extracellular)
   Genes: CD38 or BST1 Closed in the default model.

27. MAR07143, EC 3.2.2.5
   H2O + NAD+ => ADP-ribose + H+ + nicotinamide  (cytosol)
   Genes: CD38 or BST1 Closed in the default model.

28. MAR07623, EC 2.4.2.31
   [protein]-L-arginine + NAD+ => [protein]-omega-N-(ADP-D-ribosyl)-L-arginine + H+ + nicotinamide  (cytosol)
   Genes: SIRT6 or ART4 or ART1 or ART3 or ART5 Closed in the default model.

29. MAR07625, EC 2.4.2.31
   [protein]-L-arginine + H2O + NAD+ => [protein] + H+ + N(omega)-(ADP-D-ribosyl)-L-arginine + nicotinamide  (cytosol)
   Genes: SIRT6 or ART4 or ART1 or ART3 or ART5 Closed in the default model.

30. MAR07627, EC 3.2.2.5
   H2O + NADP+ => ADP-ribose-2-phosphate + H+ + nicotinamide  (cytosol)
   Genes: CD38 or BST1 Closed in the default model.

31. MAR08788, EC 3.2.2.5
   H2O + NADP+ => ADP-ribose-2-phosphate + H+ + nicotinamide  (extracellular)
   Genes: CD38 or BST1

32. MAR08790, EC 2.7.7.1
   ATP + H+ + nicotinamide D-ribonucleotide => NAD+ + PPi  (nucleus)
   Genes: NMNAT1

Genes: IDH1, IDH2, CYB5R4, CYB5R3, CYB5R1, CYB5R2, CYB5R5, HAAO, QPRT, ACP3, NT5C2, NT5C1A, NT5C3A, NT5C, NT5E, NT5C3B, RBAK, NT5C1B, NT5M, NT5C1B-RDH14, NMRK2, NMRK1, NAPRT, NUDT12, ENPP3, ENPP1, NMNAT2, NMNAT3, NMNAT1, NADSYN1, NAMPT, NADK, NADK2, ACP5, ACP4, ACP1, PXYLP1, ACP6, ACP7, PNP, CD38, BST1, SIRT6, ART4, ART1, ART3, ART5, NNMT